A KEGG organism pathway
Organism: Vibrio paracholerae (Prokaryotes > Bacteria > other Gammaproteobacteria > Vibrio) (part 5 of 8)
Genes are placed on KEGG's reference pathway by orthology. The organism may not use every step.

[Reaction sequence 66 (genes listed for only part of it)]
2. Malonyl-[acp] methyl ester <=> 3-Ketoglutaryl-[acp] methyl ester. Malonyl-[acp] methyl ester + Malonyl-[acyl-carrier protein] <=> 3-Ketoglutaryl-[acp] methyl ester + CO2 + Acyl-carrier protein (R10115, EC 2.3.1.179, 2.3.1.41). Catalysed by 3-oxoacyl-[acyl-carrier-protein] synthase I: fabB; 3-oxoacyl-[acyl-carrier-protein] synthase II: fabF.
3. 3-Ketoglutaryl-[acp] methyl ester <=> 3-Hydroxyglutaryl-[acp] methyl ester. 3-Ketoglutaryl-[acp] methyl ester + NADPH + H+ <=> 3-Hydroxyglutaryl-[acp] methyl ester + NADP+ (R10116, EC 1.1.1.100). Catalysed by 3-oxoacyl-[acyl-carrier protein] reductase: fabG_2.
4. 3-Hydroxyglutaryl-[acp] methyl ester <=> Enoylglutaryl-[acp] methyl ester. 3-Hydroxyglutaryl-[acp] methyl ester <=> Enoylglutaryl-[acp] methyl ester + H2O (R10117, EC 4.2.1.59). Catalysed by 3-hydroxyacyl-[acyl-carrier-protein] dehydratase: fabZ.
5. Enoylglutaryl-[acp] methyl ester <=> Glutaryl-[acp] methyl ester. Reaction R10118. No gene is listed for this step.
6. Glutaryl-[acp] methyl ester <=> 3-Ketopimeloyl-[acp] methyl ester. Glutaryl-[acp] methyl ester + Malonyl-[acyl-carrier protein] <=> 3-Ketopimeloyl-[acp] methyl ester + CO2 + Acyl-carrier protein (R10119, EC 2.3.1.179, 2.3.1.41). Catalysed by 3-oxoacyl-[acyl-carrier-protein] synthase I: fabB; 3-oxoacyl-[acyl-carrier-protein] synthase II: fabF.
7. 3-Ketopimeloyl-[acp] methyl ester <=> 3-Hydroxypimeloyl-[acp] methyl ester. 3-Ketopimeloyl-[acp] methyl ester + NADPH + H+ <=> 3-Hydroxypimeloyl-[acp] methyl ester + NADP+ (R10120, EC 1.1.1.100). Catalysed by 3-oxoacyl-[acyl-carrier protein] reductase: fabG_2.
8. 3-Hydroxypimeloyl-[acp] methyl ester <=> Enoylpimeloyl-[acp] methyl ester. 3-Hydroxypimeloyl-[acp] methyl ester <=> Enoylpimeloyl-[acp] methyl ester + H2O (R10121, EC 4.2.1.59). Catalysed by 3-hydroxyacyl-[acyl-carrier-protein] dehydratase: fabZ.
9. Enoylpimeloyl-[acp] methyl ester <=> Pimeloyl-[acyl-carrier protein] methyl ester. Reaction R10122. No gene is listed for this step.
10. Pimeloyl-[acyl-carrier protein] methyl ester <=> Pimeloyl-[acyl-carrier protein]. Pimeloyl-[acyl-carrier protein] methyl ester + H2O <=> Pimeloyl-[acyl-carrier protein] + Methanol (R09725, EC 3.1.1.85). Catalysed by pimeloyl-[acyl-carrier protein] methyl ester esterase: bioH (SA104470976_00114).

[Reaction sequence 67 (genes listed for only part of it)]
1. Glycine <=> L-Serine. Reaction R00945 (glyA, glyA2), as in step 1 of reaction sequence 39.
2. L-Serine <=> Hydroxypyruvate. L-Serine + Glyoxylate <=> Hydroxypyruvate + Glycine (R00588, EC 2.6.1.45). Catalysed by alanine-glyoxylate transaminase / serine-glyoxylate transaminase / serine-pyruvate transaminase: pucG (SA104470976_02322).
3. Hydroxypyruvate <=> D-Glycerate. D-Glycerate + NAD+ <=> Hydroxypyruvate + NADH + H+ (R01388, EC 1.1.1.29). Catalysed by glycerate dehydrogenase: SA104470976_00318.
4. D-Glycerate <=> 2-Phospho-D-glycerate. D-Glycerate + ATP <=> 2-Phospho-D-glycerate + ADP (R08572, EC 2.7.1.165). Catalysed by glycerate 2-kinase: glxK (SA104470976_03624).
5. 2-Phospho-D-glycerate <=> Phosphoenolpyruvate. Reaction R00658 (eno), as in step 2 of reaction sequence 18.
6. Phosphoenolpyruvate <=> Oxaloacetate. Reaction R00345 (ppc), as in step 3 of reaction sequence 64.
7. Oxaloacetate <=> (S)-Malate. Reaction R00342 (mdh), as in step 10 of reaction sequence 5.
8. (S)-Malate <=> L-Malyl-CoA. Reaction R01256. No gene is listed for this step.
9. L-Malyl-CoA <=> Glyoxylate. Reaction R00473. No gene is listed for this step.
10. Glyoxylate <=> Glycine. Reaction R00588 (pucG), as in step 2 of reaction sequence 67.

[Reaction sequence 68 (genes listed for only part of it)]
1. L-Glutamyl-tRNA(Glu) <=> (S)-4-Amino-5-oxopentanoate. Reaction R04109 (hemA), as in step 2 of reaction sequence 7.
2. (S)-4-Amino-5-oxopentanoate <=> 5-Aminolevulinate. Reaction R02272 (hemL), as in step 3 of reaction sequence 7.
3. 5-Aminolevulinate <=> Porphobilinogen. Reaction R00036 (hemB), as in step 4 of reaction sequence 7.
4. Porphobilinogen <=> Hydroxymethylbilane. Reaction R00084 (hemC), as in step 5 of reaction sequence 7.
5. Hydroxymethylbilane <=> Uroporphyrinogen III. Reaction R03165 (hemD), as in step 6 of reaction sequence 7.
6. Uroporphyrinogen III <=> Precorrin 2. 2 S-Adenosyl-L-methionine + Uroporphyrinogen III <=> 2 S-Adenosyl-L-homocysteine + Precorrin 2 (R03194, EC 2.1.1.107). Catalysed by uroporphyrin-III C-methyltransferase: cysG_1 (SA104470976_00267); uroporphyrin-III C-methyltransferase: hemX (SA104470976_02618).
7. Precorrin 2 <=> Sirohydrochlorin. Precorrin 2 + NAD+ <=> Sirohydrochlorin + NADH + H+ (R03947, EC 1.3.1.76). Catalysed by precorrin-2 dehydrogenase: cysG_2 (SA104470976_01110).
8. Sirohydrochlorin <=> Siroheme. Reaction R02864. No gene is listed for this step.

[Reaction sequence 69]
1. L-Valine <=> 3-Methyl-2-oxobutanoic acid. Reaction R01214 (ilvE_1, ilvE_2), as in step 5 of reaction sequence 6.
2. 3-Methyl-2-oxobutanoic acid <=> 2-Dehydropantoate. 5,10-Methylenetetrahydrofolate + 3-Methyl-2-oxobutanoic acid + H2O <=> Tetrahydrofolate + 2-Dehydropantoate (R01226, EC 2.1.2.11). Catalysed by 3-methyl-2-oxobutanoate hydroxymethyltransferase: panB (SA104470976_02134).
3. 2-Dehydropantoate <=> (R)-Pantoate. (R)-Pantoate + NADP+ <=> 2-Dehydropantoate + NADPH + H+ (R02472, EC 1.1.1.169). Catalysed by 2-dehydropantoate 2-reductase: panE (SA104470976_00508).
4. New starting compound: L-Aspartate <=> beta-Alanine. L-Aspartate <=> beta-Alanine + CO2 (R00489, EC 4.1.1.11). Catalysed by aspartate 1-decarboxylase: ddc_1 (SA104470976_00901).
5. (R)-Pantoate + beta-Alanine <=> Pantothenate. ATP + (R)-Pantoate + beta-Alanine <=> AMP + Diphosphate + Pantothenate (R02473, EC 6.3.2.1). Catalysed by pantoate--beta-alanine ligase: panC (SA104470976_02135).

[Reaction sequence 70 (genes listed for only part of it)]
1. UDP <=> dUDP. Reaction R02018 (nrdA, nrdB), as in step 7 of reaction sequence 17.
2. dUDP <=> dUTP. Reaction R02331 (ndk), as in step 8 of reaction sequence 17.
3. dUTP <=> dUMP. Reaction R02100. No gene is listed for this step.
4. dUMP <=> dTMP. dUMP + 5,10-Methylenetetrahydrofolate <=> Dihydrofolate + dTMP (R02101, EC 2.1.1.45). Catalysed by thymidylate synthase: thyA (SA104470976_02052).
5. dTMP <=> dTDP. ATP + dTMP <=> ADP + dTDP (R02094, EC 2.7.4.9). Catalysed by dTMP kinase: tmk (SA104470976_00797).
6. dTDP <=> dTTP. ATP + dTDP <=> ADP + dTTP (R02093, EC 2.7.4.6). Catalysed by nucleoside-diphosphate kinase: ndk.

[Reaction sequence 71 (genes listed for only part of it)]
1. GTP <=> (8S)-3',8-Cyclo-7,8-dihydroguanosine 5'-triphosphate. Reaction R09394. No gene is listed for this step.
2. (8S)-3',8-Cyclo-7,8-dihydroguanosine 5'-triphosphate <=> Precursor Z. (8S)-3',8-Cyclo-7,8-dihydroguanosine 5'-triphosphate + H2O <=> Precursor Z + Diphosphate (R11372, EC 4.6.1.17). Catalysed by cyclic pyranopterin monophosphate synthase: moaC (SA104470976_01745).
3. Precursor Z <=> Molybdopterin. Precursor Z + 2 Thiocarboxy-[sulfur-carrier protein] <=> Molybdopterin + 2 Sulfur-carrier protein (R09395, EC 2.8.1.12). Catalysed by molybdopterin synthase catalytic subunit: moaE (SA104470976_01743).
4. Molybdopterin <=> Adenylated molybdopterin. ATP + Molybdopterin <=> Diphosphate + Adenylated molybdopterin (R09726, EC 2.7.7.75). Catalysed by molybdopterin adenylyltransferase: moaB (SA104470976_01746).
5. Adenylated molybdopterin <=> Molybdoenzyme molybdenum cofactor. Adenylated molybdopterin + Molybdate <=> Molybdoenzyme molybdenum cofactor + AMP + H2O (R09735, EC 2.10.1.1). Catalysed by molybdopterin molybdotransferase: moeA (SA104470976_01264), moeA-2 (SA104470976_03386).

[Reaction sequence 72 (genes listed for only part of it)]
1. AMP <=> IMP. Reaction R00181. No gene is listed for this step.
2. IMP <=> Inosine. IMP + H2O <=> Inosine + Orthophosphate (R01126, EC 3.1.3.5). Catalysed by 5'-nucleotidase: SA104470976_03312; 5'/3'-nucleotidase: surE (SA104470976_02196); 5'-nucleotidase / UDP-sugar diphosphatase: ushA (SA104470976_00650).
3. From the substrate of step 1: AMP <=> Adenosine. AMP + H2O <=> Adenosine + Orthophosphate (R00183, EC 3.1.3.5). Catalysed by 5'-nucleotidase: SA104470976_03312; 5'/3'-nucleotidase: surE; 5'-nucleotidase / UDP-sugar diphosphatase: ushA.
4. Adenosine <=> Inosine. Adenosine + H2O <=> Inosine + Ammonia (R01560, EC 3.5.4.4). Catalysed by adenosine deaminase: SA104470976_00082; purine-nucleoside/S-methyl-5'-thioadenosine phosphorylase / adenosine deaminase: yfiH (SA104470976_02020).
5. Inosine <=> Hypoxanthine. Inosine + Orthophosphate <=> Hypoxanthine + alpha-D-Ribose 1-phosphate (R01863, EC 2.4.2.1). Catalysed by purine-nucleoside phosphorylase: deoD (SA104470976_00475), deoD-2 (SA104470976_02825); purine-nucleoside/S-methyl-5'-thioadenosine phosphorylase / adenosine deaminase: yfiH; purine/pyrimidine-nucleoside phosphorylase: SA104470976_02764.
6. Hypoxanthine <=> Xanthine. Reaction R01768 or R01769. No gene is listed for this step.
7. Xanthine <=> Urate. Reaction R02103 or R02107. No gene is listed for this step.

[Reaction sequence 73 (genes listed for only part of it)]
1. Pyruvate <=> (R)-2-Methylmalate. Reaction R07399. No gene is listed for this step.
2. (R)-2-Methylmalate <=> 2-Methylmaleate. (R)-2-Methylmalate <=> 2-Methylmaleate + H2O (R03896, EC 4.2.1.35). Catalysed by 3-isopropylmalate/(R)-2-methylmalate dehydratase large subunit: leuC; 3-isopropylmalate/(R)-2-methylmalate dehydratase small subunit: leuD.
3. 2-Methylmaleate <=> D-erythro-3-Methylmalate. 2-Methylmaleate + H2O <=> D-erythro-3-Methylmalate (R03898, EC 4.2.1.35). Catalysed by 3-isopropylmalate/(R)-2-methylmalate dehydratase large subunit: leuC; 3-isopropylmalate/(R)-2-methylmalate dehydratase small subunit: leuD.
4. D-erythro-3-Methylmalate <=> 2-Oxobutanoate. 2-Oxobutanoate + CO2 + NADH + H+ <=> D-erythro-3-Methylmalate + NAD+ (R00994, EC 1.1.1.85). Catalysed by 3-isopropylmalate dehydrogenase: leuB.

[Reaction sequence 74 (genes listed for only part of it)]
1. L-Methionine <=> S-Adenosyl-L-methionine. Orthophosphate + Diphosphate + S-Adenosyl-L-methionine <=> ATP + L-Methionine + H2O (R00177, EC 2.5.1.6). Catalysed by S-adenosylmethionine synthetase: metK (SA104470976_02228).
2. S-Adenosyl-L-methionine <=> S-Adenosyl-L-homocysteine. Reaction R10404. No gene is listed for this step.
3. S-Adenosyl-L-homocysteine <=> S-Ribosyl-L-homocysteine. S-Adenosyl-L-homocysteine + H2O <=> S-Ribosyl-L-homocysteine + Adenine (R00194, EC 3.2.2.9). Catalysed by adenosylhomocysteine nucleosidase: mtnN (SA104470976_00444).
4. S-Ribosyl-L-homocysteine <=> L-Homocysteine. S-Ribosyl-L-homocysteine <=> (S)-4,5-Dihydroxypentane-2,3-dione + L-Homocysteine (R01291, EC 4.4.1.21). Catalysed by S-ribosylhomocysteine lyase: luxS (SA104470976_02165).
5. L-Homocysteine <=> L-Cystathionine. Reaction R10305. No gene is listed for this step.
6. L-Cystathionine <=> L-Cysteine. Reaction R01001. No gene is listed for this step.

[Reaction sequence 75 (genes listed for only part of it)]
1. L-Arginine <=> N2-Succinyl-L-arginine. Succinyl-CoA + L-Arginine <=> CoA + N2-Succinyl-L-arginine (R00832, EC 2.3.1.109). Catalysed by arginine N-succinyltransferase: aruG (SA104470976_00213).
2. N2-Succinyl-L-arginine <=> N2-Succinyl-L-ornithine. Reaction R04189. No gene is listed for this step.
3. N2-Succinyl-L-ornithine <=> N-Succinyl-L-glutamate 5-semialdehyde. Reaction R04217. No gene is listed for this step.
4. N-Succinyl-L-glutamate 5-semialdehyde <=> N-Succinyl-L-glutamate. N-Succinyl-L-glutamate 5-semialdehyde + NAD+ + H2O <=> N-Succinyl-L-glutamate + NADH + H+ (R05049, EC 1.2.1.71). Catalysed by succinylglutamic semialdehyde dehydrogenase: astD (SA104470976_00214).
5. N-Succinyl-L-glutamate <=> L-Glutamate. N-Succinyl-L-glutamate + H2O <=> L-Glutamate + Succinate (R00411, EC 3.5.1.96). Catalysed by succinylglutamate desuccinylase: astE (SA104470976_00989).

[Reaction sequence 76 (genes listed for only part of it)]
1. 5-(2-Hydroxyethyl)-4-methylthiazole <=> 4-Methyl-5-(2-phosphooxyethyl)thiazole. Reaction R04448. No gene is listed for this step.
2. New starting compound: 4-Amino-5-hydroxymethyl-2-methylpyrimidine <=> 4-Amino-2-methyl-5-(phosphooxymethyl)pyrimidine. ATP + 4-Amino-5-hydroxymethyl-2-methylpyrimidine <=> ADP + 4-Amino-2-methyl-5-(phosphooxymethyl)pyrimidine (R03471, EC 2.7.1.49). Catalysed by hydroxymethylpyrimidine/phosphomethylpyrimidine kinase: thiD.
3. 4-Amino-2-methyl-5-(phosphooxymethyl)pyrimidine <=> 4-Amino-5-hydroxymethyl-2-methylpyrimidine diphosphate. Reaction R04509 (thiD), as in step 7 of reaction sequence 16.
4. 4-Amino-5-hydroxymethyl-2-methylpyrimidine diphosphate + 4-Methyl-5-(2-phosphooxyethyl)thiazole <=> Thiamin monophosphate. 4-Amino-5-hydroxymethyl-2-methylpyrimidine diphosphate + 4-Methyl-5-(2-phosphooxyethyl)thiazole <=> Diphosphate + Thiamin monophosphate (R03223, EC 2.5.1.3). Catalysed by thiamine-phosphate pyrophosphorylase: thiE.

[Reaction sequence 77 (genes listed for only part of it)]
1. Dimethylallyl diphosphate + Isopentenyl diphosphate <=> Geranyl diphosphate. Dimethylallyl diphosphate + Isopentenyl diphosphate <=> Diphosphate + Geranyl diphosphate (R01658, EC 2.5.1.1). Catalysed by farnesyl diphosphate synthase: ispA (SA104470976_01877).
2. Geranyl diphosphate + Isopentenyl diphosphate <=> trans,trans-Farnesyl diphosphate. Geranyl diphosphate + Isopentenyl diphosphate <=> Diphosphate + trans,trans-Farnesyl diphosphate (R02003, EC 2.5.1.10). Catalysed by farnesyl diphosphate synthase: ispA.
3. trans,trans-Farnesyl diphosphate + Isopentenyl diphosphate <=> Geranylgeranyl diphosphate. Reaction R02061. No gene is listed for this step.

[Reaction sequence 78 (genes listed for only part of it)]
1. L-Arginine <=> Agmatine. L-Arginine <=> Agmatine + CO2 (R00566, EC 4.1.1.19). Catalysed by arginine decarboxylase: speA (SA104470976_03559).
2. Agmatine <=> Putrescine. Agmatine + H2O <=> Putrescine + Urea (R01157, EC 3.5.3.11). Catalysed by agmatinase: speB (SA104470976_03558).
3. New starting compound: S-Adenosyl-L-methionine <=> S-Adenosylmethioninamine. Reaction R00178. No gene is listed for this step.
4. S-Adenosylmethioninamine + Putrescine <=> Spermidine. Reaction R01920. No gene is listed for this step.

[Reaction sequence 79 (genes listed for only part of it)]
1. Triacylglycerol <=> 1,2-Diacyl-sn-glycerol. Triacylglycerol + H2O <=> 1,2-Diacyl-sn-glycerol + Fatty acid (R02250, EC 3.1.1.3). Catalysed by triacylglycerol lipase: lip_1 (SA104470976_03080).
2. 1,2-Diacyl-sn-glycerol <=> 1-Acylglycerol. 1,2-Diacyl-sn-glycerol + H2O <=> 1-Acylglycerol + Fatty acid (R02687, EC 3.1.1.3). Catalysed by triacylglycerol lipase: lip_1.
3. 1-Acylglycerol <=> Glycerol. Reaction R01351. No gene is listed for this step.

[Reaction sequence 80 (genes listed for only part of it)]
1. Nitrate <=> Nitrite. Nitrite + Acceptor + H2O <=> Nitrate + Reduced acceptor (R00798, EC 1.7.99.-). Catalysed by nitrate reductase (cytochrome): napA (SA104470976_03432); nitrate reductase (cytochrome), electron transfer subunit: napB (SA104470976_03433). Alternatively: 2 Ferrocytochrome + Nitrate <=> 2 Ferricytochrome + Nitrite + H2O (R03071, EC 1.9.6.1). Catalysed by nitrate reductase (cytochrome): napA.
2. Nitrite <=> Ammonia. Reaction R00787 or R05712. No gene is listed for this step.

[Reaction sequence 81 (genes listed for only part of it)]
1. GMP <=> Guanosine. GMP + H2O <=> Guanosine + Orthophosphate (R01227, EC 3.1.3.5). Catalysed by 5'-nucleotidase: SA104470976_03312; 5'/3'-nucleotidase: surE; 5'-nucleotidase / UDP-sugar diphosphatase: ushA.
2. Guanosine <=> Guanine. Guanosine + Orthophosphate <=> Guanine + alpha-D-Ribose 1-phosphate (R02147, EC 2.4.2.1). Catalysed by purine-nucleoside phosphorylase: deoD, deoD-2; purine-nucleoside/S-methyl-5'-thioadenosine phosphorylase / adenosine deaminase: yfiH; purine/pyrimidine-nucleoside phosphorylase: SA104470976_02764.
3. Guanine <=> Xanthine. Reaction R01676. No gene is listed for this step.
4. Xanthine <=> Urate. Reaction R02103 or R02107. No gene is listed for this step.

[Reaction sequence 82 (genes listed for only part of it)]
1. Sedoheptulose 7-phosphate <=> D-glycero-alpha-D-manno-Heptose 7-phosphate (R09769, EC 5.3.1.28). Catalysed by D-sedoheptulose 7-phosphate isomerase: gmhA.
2. D-glycero-alpha-D-manno-Heptose 7-phosphate <=> D-glycero-alpha-D-manno-Heptose 1,7-bisphosphate. Reaction R09770. No gene is listed for this step.
3. D-glycero-alpha-D-manno-Heptose 1,7-bisphosphate <=> D-glycero-alpha-D-manno-Heptose 1-phosphate. D-glycero-alpha-D-manno-Heptose 1,7-bisphosphate + H2O <=> D-glycero-alpha-D-manno-Heptose 1-phosphate + Orthophosphate (R09771, EC 3.1.3.83). Catalysed by D-glycero-D-manno-heptose 1,7-bisphosphate phosphatase: gmhB.
4. D-glycero-alpha-D-manno-Heptose 1-phosphate <=> GDP-D-glycero-alpha-D-manno-heptose. Reaction R09772. No gene is listed for this step.

[Reaction sequence 83 (genes listed for only part of it)]
1. D-Fructose 6-phosphate <=> D-Mannose 6-phosphate. D-Mannose 6-phosphate <=> D-Fructose 6-phosphate (R00772, EC 5.3.1.8). Catalysed by mannose-6-phosphate isomerase: manA (SA104470976_01543).
2. D-Mannose 6-phosphate <=> D-Mannose 1-phosphate (R01818, EC 5.4.2.8). Catalysed by phosphomannomutase: pgcA (SA104470976_02932).
3. D-Mannose 1-phosphate <=> GDP-mannose. Reaction R00885. No gene is listed for this step.

[Further reactions]
- 3-Hydroxypropionyl-CoA <=> Propenoyl-CoA. 3-Hydroxypropionyl-CoA <=> Propenoyl-CoA + H2O (R03045, EC 4.2.1.17). Catalysed by 3-hydroxyacyl-CoA dehydrogenase / enoyl-CoA hydratase / 3-hydroxybutyryl-CoA epimerase: fadJ; 3-hydroxyacyl-CoA dehydrogenase / enoyl-CoA hydratase / 3-hydroxybutyryl-CoA epimerase / enoyl-CoA isomerase: fadB.
- Propenoyl-CoA <=> Propanoyl-CoA. Propanoyl-CoA + NADP+ <=> Propenoyl-CoA + NADPH + H+ (R00919, EC 1.3.1.-). Catalysed by acrylyl-CoA reductase (NADPH): yhdH (SA104470976_00016).
- 4-Hydroxy-2-oxopentanoate <=> Pyruvate + Acetaldehyde. Acetaldehyde + Pyruvate <=> 4-Hydroxy-2-oxopentanoate (R00750, EC 4.1.3.39). Catalysed by 4-hydroxy 2-oxovalerate aldolase: mhpE (SA104470976_02492).
- Acetaldehyde <=> Acetyl-CoA. Acetaldehyde + CoA + NAD+ <=> Acetyl-CoA + NADH + H+ (R00228, EC 1.2.1.10). Catalysed by acetaldehyde dehydrogenase / alcohol dehydrogenase: adhE (SA104470976_00781).
- 3-Oxo-OPC8-CoA <=> OPC6-CoA. OPC6-CoA + Acetyl-CoA <=> CoA + 3-Oxo-OPC8-CoA (R07891, EC 2.3.1.16). Catalysed by acetyl-CoA acyltransferase: fadI, fadA.
- 3-Oxo-OPC6-CoA <=> OPC4-CoA. OPC4-CoA + Acetyl-CoA <=> CoA + 3-Oxo-OPC6-CoA (R07895, EC 2.3.1.16). Catalysed by acetyl-CoA acyltransferase: fadI, fadA.
- 3-Oxo-OPC4-CoA <=> (+)-7-Isojasmonic acid CoA. (+)-7-Isojasmonic acid CoA + Acetyl-CoA <=> CoA + 3-Oxo-OPC4-CoA (R07899, EC 2.3.1.16). Catalysed by acetyl-CoA acyltransferase: fadI, fadA.
- Acetoacetyl-CoA <=> (R)-3-Hydroxybutanoyl-CoA. (R)-3-Hydroxybutanoyl-CoA + NADP+ <=> Acetoacetyl-CoA + NADPH + H+ (R01977, EC 1.1.1.36). Catalysed by acetoacetyl-CoA reductase: fabG_4 (SA104470976_03445).
- 2-Oxoglutarate <=> L-Glutamate. L-Glutamate + NADP+ + H2O <=> 2-Oxoglutarate + Ammonia + NADPH + H+ (R00248, EC 1.4.1.13). Catalysed by glutamate synthase (NADPH) large chain: gltB (SA104470976_00448), gltB-1 (SA104470976_00450); glutamate synthase (NADPH) small chain: gltD_2 (SA104470976_00447), gltD_3 (SA104470976_00449).
- 5'-Methylthioadenosine <=> 5-Methylthio-D-ribose. 5'-Methylthioadenosine + H2O <=> Adenine + 5-Methylthio-D-ribose (R01401, EC 3.2.2.9). Catalysed by adenosylhomocysteine nucleosidase: mtnN.
- 5'-Methylthioadenosine <=> S-Methyl-5-thio-D-ribose 1-phosphate. 5'-Methylthioadenosine + Orthophosphate <=> Adenine + S-Methyl-5-thio-D-ribose 1-phosphate (R01402, EC 2.4.2.28). Catalysed by purine-nucleoside/S-methyl-5'-thioadenosine phosphorylase / adenosine deaminase: yfiH.
- 4-Methylthio-2-oxobutanoic acid <=> L-Methionine. 4-Methylthio-2-oxobutanoic acid + L-Glutamate <=> L-Methionine + 2-Oxoglutarate (R07396, EC 2.6.1.57). Catalysed by aromatic-amino-acid transaminase: aspC.
- (S)-3-Hydroxy-3-methylglutaryl-CoA <=> (R)-Mevalonate. (R)-Mevalonate + CoA + 2 NADP+ <=> (S)-3-Hydroxy-3-methylglutaryl-CoA + 2 NADPH + 2 H+ (R02082, EC 1.1.1.34). Catalysed by hydroxymethylglutaryl-CoA reductase (NADPH): hmgA (SA104470976_03471).
- trans-Anhydromevalonate 5-phosphate <=> Isopentenyl phosphate. trans-Anhydromevalonate 5-phosphate <=> Isopentenyl phosphate + CO2 (R12895, EC 4.1.1.126). Catalysed by flavin prenyltransferase: ubiX.
- 5-Oxopentanoate <=> Glutarate. 5-Oxopentanoate + NAD+ + H2O <=> Glutarate + NADH + H+ (R02401, EC 1.2.1.20). Catalysed by succinate-semialdehyde dehydrogenase / glutarate-semialdehyde dehydrogenase: gabD (SA104470976_01467).
- (S)-2-Hydroxyglutarate <=> 2-Oxoglutarate. (S)-2-Hydroxyglutarate + Quinone <=> 2-Oxoglutarate + Hydroquinone (R12217, EC 1.1.5.13). Catalysed by (S)-2-hydroxyglutarate dehydrogenase: lhgO (SA104470976_03020).
- L-Lysine <=> D-Lysine (R00460, EC 5.1.1.10). Catalysed by amino-acid racemase: alr_1 (SA104470976_01060).
- (R)-2-Hydroxyglutarate <=> 2-Oxoglutarate (R13036, EC 1.1.-.-). Catalysed by (R)-2-hydroxyglutarate dehydrogenase: SA104470976_00947.
- 2-Phosphoglycolate <=> Glycolate. 2-Phosphoglycolate + H2O <=> Glycolate + Orthophosphate (R01334, EC 3.1.3.18). Catalysed by phosphoglycolate phosphatase: gph (SA104470976_00206).
- Glyoxylate + L-Glutamate <=> 2-Oxoglutarate + Glycine. Glycine + 2-Oxoglutarate <=> Glyoxylate + L-Glutamate (R00372, EC 2.6.1.44). Catalysed by alanine-glyoxylate transaminase / serine-glyoxylate transaminase / serine-pyruvate transaminase: pucG.
- Glyoxylate <=> Glycine. L-Alanine + Glyoxylate <=> Pyruvate + Glycine (R00369, EC 2.6.1.44). Catalysed by alanine-glyoxylate transaminase / serine-glyoxylate transaminase / serine-pyruvate transaminase: pucG.
- Uridine <=> alpha-D-Ribose 1-phosphate. Uridine + Orthophosphate <=> Uracil + alpha-D-Ribose 1-phosphate (R01876, EC 2.4.2.2, 2.4.2.3). Catalysed by uridine phosphorylase: udp (SA104470976_01739); purine/pyrimidine-nucleoside phosphorylase: SA104470976_02764.
- UDP-glucose <=> UDP-glucuronate. UDP-glucose + H2O + 2 NAD+ <=> UDP-glucuronate + 2 NADH + 2 H+ (R00286, EC 1.1.1.22). Catalysed by UDPglucose 6-dehydrogenase: ugd (SA104470976_03520).
- 5-Carboxy-2-pentenoyl-CoA <=> (3S)-3-Hydroxyadipyl-CoA. 5-Carboxy-2-pentenoyl-CoA + H2O <=> (3S)-3-Hydroxyadipyl-CoA (R06942, EC 4.2.1.17). Catalysed by 3-hydroxyacyl-CoA dehydrogenase / enoyl-CoA hydratase / 3-hydroxybutyryl-CoA epimerase: fadJ; 3-hydroxyacyl-CoA dehydrogenase / enoyl-CoA hydratase / 3-hydroxybutyryl-CoA epimerase / enoyl-CoA isomerase: fadB.
- (3S)-3-Hydroxyadipyl-CoA <=> 3-Oxoadipyl-CoA. (3S)-3-Hydroxyadipyl-CoA + NAD+ <=> 3-Oxoadipyl-CoA + NADH + H+ (R06941, EC 1.1.1.35). Catalysed by 3-hydroxyacyl-CoA dehydrogenase / enoyl-CoA hydratase / 3-hydroxybutyryl-CoA epimerase: fadJ; 3-hydroxyacyl-CoA dehydrogenase / enoyl-CoA hydratase / 3-hydroxybutyryl-CoA epimerase / enoyl-CoA isomerase: fadB.
- 3-Oxoadipyl-CoA <=> Succinyl-CoA. Succinyl-CoA + Acetyl-CoA <=> CoA + 3-Oxoadipyl-CoA (R00829, EC 2.3.1.16). Catalysed by acetyl-CoA acyltransferase: fadI, fadA.
- Coproporphyrin III <=> Fe-coproporphyrin III. Fe-coproporphyrin III + 2 H+ <=> Coproporphyrin III + Fe2+ (R11329, EC 4.99.1.9). Catalysed by protoporphyrin/coproporphyrin ferrochelatase: hemH.
- L-Leucine <=> 4-Methyl-2-oxopentanoate. L-Leucine + 2-Oxoglutarate <=> 4-Methyl-2-oxopentanoate + L-Glutamate (R01090, EC 2.6.1.42). Catalysed by branched-chain amino acid aminotransferase: ilvE_1, ilvE_2.
- Oxaloacetate <=> L-Aspartate. L-Aspartate + 2-Oxoglutarate <=> Oxaloacetate + L-Glutamate (R00355, EC 2.6.1.1). Catalysed by aspartate aminotransferase: tyrB.
- Pyruvate <=> L-Alanine. L-Alanine + 2-Oxoglutarate <=> Pyruvate + L-Glutamate (R00258, EC 2.6.1.2). Catalysed by alanine-synthesizing transaminase: SA104470976_01682.
- N-Acetyl-L-citrulline <=> L-Citrulline. N-Acetyl-L-citrulline + H2O <=> Acetate + L-Citrulline (R09107, EC 3.5.1.16). Catalysed by acetylornithine deacetylase: argE.
- Anthraniloyl-CoA <=> 2-Methylquinolin-4-ol. Anthraniloyl-CoA + 2 Malonyl-CoA <=> 2-Methylquinolin-4-ol + 3 CO2 + 3 CoA (R12049, EC 2.3.1.-). Catalysed by acyl carrier protein: acpP (SA104470976_00793).
- Indoleglycerol phosphate <=> Indole. Indoleglycerol phosphate <=> Indole + D-Glyceraldehyde 3-phosphate (R02340, EC 4.2.1.20). Catalysed by tryptophan synthase alpha chain: trpA; tryptophan synthase beta chain: trpB.
- Acetate <=> Acetyl-CoA. ATP + Acetate + CoA <=> AMP + Diphosphate + Acetyl-CoA (R00235, EC 6.2.1.1). Catalysed by acetyl-CoA synthetase: acs-1 (SA104470976_02432).
- 5,10-Methylenetetrahydrofolate <=> 5-Methyltetrahydrofolate. 5-Methyltetrahydrofolate + NAD+ <=> 5,10-Methylenetetrahydrofolate + NADH + H+ (R07168, EC 1.5.1.54). Catalysed by methylenetetrahydrofolate reductase (NADH): metF (SA104470976_00151).
- 2-Dehydro-3-deoxy-D-gluconate <=> 2-Dehydro-3-deoxy-6-phospho-D-gluconate. ATP + 2-Dehydro-3-deoxy-D-gluconate <=> ADP + 2-Dehydro-3-deoxy-6-phospho-D-gluconate (R01541, EC 2.7.1.45). Catalysed by 2-dehydro-3-deoxygluconokinase: iolC (SA104470976_03555).
- L-Lysine <=> Cadaverine. L-Lysine <=> Cadaverine + CO2 (R00462, EC 4.1.1.18). Catalysed by lysine decarboxylase: cadA (SA104470976_02458).
- Thiamin monophosphate <=> Thiamine. Thiamin monophosphate + H2O <=> Thiamine + Orthophosphate (R02135, EC 3.1.3.100). Catalysed by ribosome biogenesis GTPase / thiamine phosphate phosphatase: rsgA (SA104470976_02384).
- UDP-N-acetyl-alpha-D-glucosamine <=> UDP-2-acetamido-2,6-dideoxy-beta-L-arabino-hexos-4-ulose. UDP-N-acetyl-alpha-D-glucosamine <=> UDP-2-acetamido-2,6-dideoxy-beta-L-arabino-hexos-4-ulose + H2O (R09697, EC 4.2.1.115). Catalysed by UDP-N-acetylglucosamine 4,6-dehydratase: pseB (SA104470976_02489).
- Starch <=> Maltodextrin. Starch + n H2O <=> (n+1) Maltodextrin (R11261, EC 3.2.1.68). Catalysed by isoamylase: glgX (SA104470976_02943).
- L-Threonine <=> 2-Oxobutanoate. L-Threonine <=> 2-Oxobutanoate + Ammonia (R00996, EC 4.3.1.19). Catalysed by threonine dehydratase: ilvA (SA104470976_00017).
- (Gal)1 (GlcNAc)2 (S)1 <=> (Gal)1 (GlcNAc)1 (S)1. G13074 + H2O <=> G01391 + N-Acetyl-D-glucosamine (R07809, EC 3.2.1.52). Catalysed by hexosaminidase: chb (SA104470976_00593), exo_I (SA104470976_02115).
- (Gal)1 (GlcNAc)2 (S)2 <=> (Gal)1 (GlcNAc)1 (S)1. G13073 + H2O <=> G01391 + N-Acetyl-D-glucosamine 6-sulfate (R07810, EC 3.2.1.52). Catalysed by hexosaminidase: chb, exo_I.
- 7,8-Dihydroneopterin 3'-triphosphate <=> 6-Pyruvoyltetrahydropterin. 7,8-Dihydroneopterin 3'-triphosphate <=> 6-Pyruvoyltetrahydropterin + Triphosphate (R04286, EC 4.2.3.12). Catalysed by 6-pyruvoyltetrahydropterin/6-carboxytetrahydropterin synthase: queD.
- Ammonia <=> L-Glutamine. ATP + L-Glutamate + Ammonia <=> ADP + Orthophosphate + L-Glutamine (R00253, EC 6.3.1.2). Catalysed by glutamine synthetase: glnA (SA104470976_00087).
- Pseudaminic acid <=> CMP-pseudaminic acid. Pseudaminic acid + CTP <=> CMP-pseudaminic acid + Diphosphate (R09843, EC 2.7.7.81). Catalysed by pseudaminic acid cytidylyltransferase: pseF (SA104470976_02487).
- (2R)-3-Sulfolactate <=> 3-Sulfopyruvate. (2R)-3-Sulfolactate + NAD+ <=> 3-Sulfopyruvate + NADH + H+ (R07136, EC 1.1.1.37). Catalysed by malate dehydrogenase: mdh.
- L-Aspartate 4-semialdehyde <=> L-2,4-Diaminobutanoate. L-Glutamate + L-Aspartate 4-semialdehyde <=> 2-Oxoglutarate + L-2,4-Diaminobutanoate (R06977, EC 2.6.1.76). Catalysed by diaminobutyrate-2-oxoglutarate transaminase: ddc_2 (SA104470976_01357).
- O-Phospho-L-homoserine <=> L-Threonine. O-Phospho-L-homoserine + H2O <=> L-Threonine + Orthophosphate (R01466, EC 4.2.3.1). Catalysed by threonine synthase: thrC (SA104470976_00461).
- Reduced FMN <=> FMN. Reduced FMN + NAD+ <=> FMN + NADH + H+ (R05705, EC 1.5.1.41). Catalysed by NAD(P)H-flavin reductase: fre (SA104470976_02419).
- 5-Carboxymethyl-2-hydroxymuconate <=> 5-Carboxy-2-oxohept-3-enedioate (R04379, EC 5.3.3.10). Catalysed by 5-carboxymethyl-2-hydroxymuconate isomerase: hpcD (SA104470976_00166).
- 4'-Dephosphorylated 1-PEtN-KDO-lipid A <=> H. pylori KDO-lipid A. 4'-Dephosphorylated 1-PEtN-KDO-lipid A + H2O <=> H. pylori KDO-lipid A + (R)-3-(Tetradecanoyloxy)hexadecanoic acid (R12204, EC 3.1.1.-). Catalysed by lipid A 3-O-deacylase: SA104470976_01580.
- L-Serine <=> Pyruvate. L-Serine <=> Pyruvate + Ammonia (R00220, EC 4.3.1.17, 4.3.1.19). Catalysed by L-serine dehydratase: sdaA (SA104470976_01048), sdaA-2 (SA104470976_03427); threonine dehydratase: ilvA.
- 8-Amino-7-(carboxyamino)nonanoate <=> Dethiobiotin. 8-Amino-7-(carboxyamino)nonanoate + ATP <=> Dethiobiotin + ADP + Orthophosphate (R12934, EC 6.3.3.3). Catalysed by dethiobiotin synthetase: bioD.
- 1D-myo-Inositol 3-phosphate <=> myo-Inositol. 1D-myo-Inositol 3-phosphate + H2O <=> myo-Inositol + Orthophosphate (R01187, EC 3.1.3.25). Catalysed by myo-inositol-1(or 4)-monophosphatase: suhB (SA104470976_01986).
- (S)-Malate <=> Pyruvate + CO2. (S)-Malate + NADP+ <=> Pyruvate + CO2 + NADPH + H+ (R00216, EC 1.1.1.40). Catalysed by malate dehydrogenase (oxaloacetate-decarboxylating)(NADP+): maeB (SA104470976_00155).

Name of this pathway: Metabolic pathways - Vibrio paracholerae
KEGG pathway vpl01100
